Pathway: RNA degradation - Acinetobacter baumannii AB307-0294
KEGG pathway abb03018
Organism: Acinetobacter baumannii AB307-0294 (Prokaryotes > Bacteria > other Gammaproteobacteria > Acinetobacter)
The steps and any description are KEGG's general ones. This genome's genes are matched to them by orthology.
Class: Genetic Information Processing > Folding, sorting and degradation

## Genes
rppH_1 (ABBFA_03097): RNA pyrophosphohydrolase [K08311; EC 3.6.1.-]
rne (ABBFA_03107): Ribonuclease E [K08300; EC 3.1.26.12]
rhlB (ABBFA_01164): ATP-dependent RNA helicase RhlB [K03732; EC 5.6.2.7]
eno (ABBFA_01539): Enolase [K01689; EC 4.2.1.11]
pnp (ABBFA_03147): Polyribonucleotide nucleotidyltransferase [K00962; EC 2.7.7.8]
rnr (ABBFA_00471): Ribonuclease R [K12573; EC 3.1.13.1]
ABBFA_02931: hypothetical protein [K03628]
dnaK (ABBFA_03474): Chaperone protein DnaK [K04043]
cpn60 (ABBFA_00804): Cpn60 [K04077; EC 5.6.1.7]
hfq (ABBFA_01334): RNA-binding protein Hfq [K03666]
ppk_1 (ABBFA_01712): Polyphosphate kinase [K00937; EC 2.7.4.1]
ppk_2 (ABBFA_02597): Polyphosphate kinase [K00937; EC 2.7.4.1]
pcnB (ABBFA_02952): Poly(A) polymerase I precursor [K00970; EC 2.7.7.19]
